# Glyoxylate and dicarboxylate metabolism - Streptococcus agalactiae CNCTC 10/84
KEGG pathway sagn00630
Organism: Streptococcus agalactiae CNCTC 10/84 (Prokaryotes > Bacteria > Bacilli > Streptococcus)
The steps and any description are KEGG's general ones. This genome's genes are matched to them by orthology.
Class: Metabolism > Carbohydrate metabolism

## Reactions
* Acetyl-CoA => Acetoacetyl-CoA. 2 Acetyl-CoA <=> CoA + Acetoacetyl-CoA (R00238, EC 2.3.1.9). Catalysed by acetyl-CoA C-acetyltransferase: W903_0589.
* Glycine => L-Serine. 5,10-Methylenetetrahydrofolate + Glycine + H2O <=> Tetrahydrofolate + L-Serine (R00945, EC 2.1.2.1). Catalysed by glycine hydroxymethyltransferase: W903_1159.
* Glycine => Ammonia. Glycine + Tetrahydrofolate + NAD+ <=> 5,10-Methylenetetrahydrofolate + Ammonia + CO2 + NADH + H+ (R01221, EC 1.4.1.27). Catalysed by dihydrolipoyl dehydrogenase: lpdA (W903_0972).
* L-Glutamate => L-Glutamine. ATP + L-Glutamate + Ammonia <=> ADP + Orthophosphate + L-Glutamine (R00253, EC 6.3.1.2). Catalysed by glutamine synthetase: glnA (W903_1753).
* D-Glycerate => 2-Phospho-D-glycerate. D-Glycerate + ATP <=> 2-Phospho-D-glycerate + ADP (R08572, EC 2.7.1.165). Catalysed by glycerate 2-kinase: W903_0885.
* 4-Hydroxy-2-oxoglutarate <=> Pyruvate + Glyoxylate (R00470, EC 4.1.3.42). Catalysed by 2-dehydro-3-deoxyphosphogluconate aldolase / (4S)-4-hydroxy-2-oxoglutarate aldolase: W903_0786, W903_1844.
